Cardiolipin Biosynthesis CL(18:1(9Z)/18:2(9Z,12Z)/18:1(9Z)/20:3(11Z,14Z,17Z)) (SMP0214832)

Organism: Homo sapiens
Category: Metabolite Pathway / Metabolic

Summary
Cardiolipin (CL) is an important component of the inner mitochondrial membrane where it constitutes about 20% of the total lipid composition. It is essential for the optimal function of numerous enzymes that are involved in mitochondrial energy metabolism (Wikipedia). Cardiolipin biosynthesis occurs mainly in the mitochondria, but there also exists an alternative synthesis route for CDP-diacylglycerol that takes place in the endoplasmic reticulum. This second route may supplement this pathway. All membrane-localized enzymes are coloured dark green in the image. First, dihydroxyacetone phosphate (or glycerone phosphate) from glycolysis is used by the cytosolic enzyme glycerol-3-phosphate dehydrogenase [NAD(+)] to synthesize sn-glycerol 3-phosphate. Second, the mitochondrial outer membrane enzyme glycerol-3-phosphate acyltransferase esterifies an acyl-group to the sn-1 position of sn-glycerol 3-phosphate to form 1-acyl-sn-glycerol 3-phosphate (lysophosphatidic acid or LPA). Third, the enzyme 1-acyl-sn-glycerol-3-phosphate acyltransferase converts LPA into phosphatidic acid (PA or 1,2-diacyl-sn-glycerol 3-phosphate) by esterifying an acyl-group to the sn-2 position of the glycerol backbone. PA is then transferred to the inner mitochondrial membrane to continue cardiolipin synthesis. Fourth, magnesium-dependent phosphatidate cytidylyltransferase catalyzes the conversion of PA into CDP-diacylglycerol. Fifth, CDP-diacylglycerol--glycerol-3-phosphate 3-phosphatidyltransferase synthesizes phosphatidylglycerophosphate (PGP). Sixth, phosphatidylglycerophosphatase and protein-tyrosine phosphatase dephosphorylates PGP to form phosphatidylglycerol (PG). Last, cardiolipin synthase catalyzes the synthesis of cardiolipin by transferring a phosphatidyl group from a second CDP-diacylglycerol to PG. It requires a divalent metal cation cofactor.

Reactions among these elements
1. Dihydroxyacetone phosphate + NADH => Glycerol 3-phosphate + NAD; catalysed by Glycerol-3-phosphate dehydrogenase [NAD(+)], cytoplasmic (GPD1)
2. Oleoyl-CoA + Glycerol 3-phosphate => Coenzyme A + LysoPA(18:1(9Z)/0:0); catalysed by Glycerol-3-phosphate acyltransferase (GPAM), glycerol-3-phosphate acyltransferase
3. LysoPA(18:1(9Z)/0:0) + Linoleoyl-CoA => PA(18:1(9Z)/18:2(9Z,12Z)) + Coenzyme A; catalysed by 1-Acyl-sn-glycerol-3-phosphate acyltransferase epsilon (AGPAT5)
4. Cytidine triphosphate + PA(18:1(9Z)/18:2(9Z,12Z)) => Pyrophosphate + CDP-DG(18:1(9Z)/18:2(9Z,12Z)); catalysed by Phosphatidate cytidylyltransferase 2 (CDS2)
5. CDP-DG(18:1(9Z)/18:2(9Z,12Z)) + Glycerol 3-phosphate => PGP(18:1(9Z)/18:2(9Z,12Z)) + Cytidine monophosphate; catalysed by CDP-diacylglycerol--glycerol-3-phosphate 3-phosphatidyltransferase, mitochondrial (PGS1)

Proteins
Glycerol-3-phosphate dehydrogenase [NAD(+)], cytoplasmic (GPD1, P21695); 1-Acyl-sn-glycerol-3-phosphate acyltransferase epsilon (AGPAT5, Q9NUQ2); Phosphatidate cytidylyltransferase 2 (CDS2, O95674); CDP-diacylglycerol--glycerol-3-phosphate 3-phosphatidyltransferase, mitochondrial (PGS1, Q32NB8); Phosphatidylglycerophosphatase and protein-tyrosine phosphatase 1 (PTPMT1, Q8WUK0); Cardiolipin synthase (CRLS1, Q9UJA2); Glycerol-3-phosphate acyltransferase

Genes in the diagram
GPAM

Metabolites
CDP-DG(18:1(9Z)/18:2(9Z,12Z)); Coenzyme A; Cytidine monophosphate; Cytidine triphosphate; Dihydroxyacetone phosphate; Glycerol 3-phosphate; Hydrogen Ion; Linoleoyl-CoA; LysoPA(18:1(9Z)/0:0); NAD; NADH; Oleoyl-CoA; PA(18:1(9Z)/18:2(9Z,12Z)); PG(16:0/16:0); PGP(18:1(9Z)/18:2(9Z,12Z)); Phosphate; Pyrophosphate; Water

References
PMID 16678169, PMID 21173190, PMID 22409430, PMID 18238778, PMID 24549054, PMID 7772607, PMID 14702039, PMID 17974005